A KEGG organism pathway
Organism: Bifidobacterium animalis subsp. lactis B420 (Prokaryotes > Bacteria > Actinomycetota > Bifidobacterium)
The steps and any description are KEGG's general ones. This genome's genes are matched to them by orthology.

Reaction sequence 1
(1) Pyruvate => (S)-2-Acetolactate. (S)-2-Acetolactate + CO2 <=> 2 Pyruvate (R00226, EC 2.2.1.6). Catalysed by acetolactate synthase I/II/III large subunit: W7Y_0274; acetolactate synthase I/III small subunit: W7Y_0273.
(2) (S)-2-Acetolactate <=> 3-Hydroxy-3-methyl-2-oxobutanoic acid (R05071, EC 1.1.1.86). Catalysed by ketol-acid reductoisomerase: W7Y_0146.
(3) 3-Hydroxy-3-methyl-2-oxobutanoic acid <=> (R)-2,3-Dihydroxy-3-methylbutanoate. (R)-2,3-Dihydroxy-3-methylbutanoate + NADP+ <=> 3-Hydroxy-3-methyl-2-oxobutanoic acid + NADPH + H+ (R04440, EC 1.1.1.86). Catalysed by ketol-acid reductoisomerase: W7Y_0146.
- Alternative to steps 2-3: (S)-2-Acetolactate => (R)-2,3-Dihydroxy-3-methylbutanoate. (R)-2,3-Dihydroxy-3-methylbutanoate + NADP+ <=> (S)-2-Acetolactate + NADPH + H+ (R04439, EC 1.1.1.86). Catalysed by ketol-acid reductoisomerase: W7Y_0146.
(4) (R)-2,3-Dihydroxy-3-methylbutanoate => 3-Methyl-2-oxobutanoic acid. (R)-2,3-Dihydroxy-3-methylbutanoate <=> 3-Methyl-2-oxobutanoic acid + H2O (R04441, EC 4.2.1.9). Catalysed by dihydroxy-acid dehydratase: W7Y_0633.
(5) 3-Methyl-2-oxobutanoic acid => L-Valine. L-Valine + 2-Oxoglutarate <=> 3-Methyl-2-oxobutanoic acid + L-Glutamate (R01214, EC 2.6.1.42). Catalysed by branched-chain amino acid aminotransferase: W7Y_0899.
(6) New starting compound: 2-Oxobutanoate => (S)-2-Aceto-2-hydroxybutanoate. Pyruvate + 2-Oxobutanoate <=> (S)-2-Aceto-2-hydroxybutanoate + CO2 (R08648, EC 2.2.1.6). Catalysed by acetolactate synthase I/II/III large subunit: W7Y_0274; acetolactate synthase I/III small subunit: W7Y_0273.
(7) (S)-2-Aceto-2-hydroxybutanoate <=> (R)-3-Hydroxy-3-methyl-2-oxopentanoate (R05069, EC 1.1.1.86). Catalysed by ketol-acid reductoisomerase: W7Y_0146.
(8) (R)-3-Hydroxy-3-methyl-2-oxopentanoate <=> (R)-2,3-Dihydroxy-3-methylpentanoate. (R)-2,3-Dihydroxy-3-methylpentanoate + NADP+ <=> (R)-3-Hydroxy-3-methyl-2-oxopentanoate + NADPH + H+ (R05068, EC 1.1.1.86). Catalysed by ketol-acid reductoisomerase: W7Y_0146.
(9) (R)-2,3-Dihydroxy-3-methylpentanoate => (S)-3-Methyl-2-oxopentanoic acid. (R)-2,3-Dihydroxy-3-methylpentanoate <=> (S)-3-Methyl-2-oxopentanoic acid + H2O (R05070, EC 4.2.1.9). Catalysed by dihydroxy-acid dehydratase: W7Y_0633.
(10) (S)-3-Methyl-2-oxopentanoic acid => L-Isoleucine. L-Isoleucine + 2-Oxoglutarate <=> (S)-3-Methyl-2-oxopentanoic acid + L-Glutamate (R02199, EC 2.6.1.42). Catalysed by branched-chain amino acid aminotransferase: W7Y_0899.

Reaction sequence 2
(1) 3-Methyl-2-oxobutanoic acid + Acetyl-CoA => alpha-Isopropylmalate. alpha-Isopropylmalate + CoA <=> Acetyl-CoA + 3-Methyl-2-oxobutanoic acid + H2O (R01213, EC 2.3.3.13). Catalysed by 2-isopropylmalate synthase: W7Y_0213.
(2) alpha-Isopropylmalate <=> (2R,3S)-3-Isopropylmalate. alpha-Isopropylmalate <=> 2-Isopropylmaleate + H2O (R03968, EC 4.2.1.33). Catalysed by 3-isopropylmalate/(R)-2-methylmalate dehydratase large subunit: W7Y_0238; 3-isopropylmalate/(R)-2-methylmalate dehydratase small subunit: W7Y_0239. Then: (2R,3S)-3-Isopropylmalate <=> 2-Isopropylmaleate + H2O (R04001, EC 4.2.1.33). Catalysed by 3-isopropylmalate/(R)-2-methylmalate dehydratase large subunit: W7Y_0238; 3-isopropylmalate/(R)-2-methylmalate dehydratase small subunit: W7Y_0239.
(3) (2R,3S)-3-Isopropylmalate => 4-Methyl-2-oxopentanoate. (2R,3S)-3-Isopropylmalate + NAD+ <=> (2S)-2-Isopropyl-3-oxosuccinate + NADH + H+ (R04426, EC 1.1.1.85). Catalysed by 3-isopropylmalate dehydrogenase: W7Y_1365. Then: 4-Methyl-2-oxopentanoate + CO2 <=> (2S)-2-Isopropyl-3-oxosuccinate (R01652). Non-enzymatic.

Reaction sequence 3 (genes listed for only part of it)
(1) Pyruvate => (R)-2-Methylmalate. Reaction R07399. No gene is listed for this step.
(2) (R)-2-Methylmalate => 2-Methylmaleate. (R)-2-Methylmalate <=> 2-Methylmaleate + H2O (R03896, EC 4.2.1.35). Catalysed by 3-isopropylmalate/(R)-2-methylmalate dehydratase large subunit: W7Y_0238; 3-isopropylmalate/(R)-2-methylmalate dehydratase small subunit: W7Y_0239.
(3) 2-Methylmaleate => D-erythro-3-Methylmalate. 2-Methylmaleate + H2O <=> D-erythro-3-Methylmalate (R03898, EC 4.2.1.35). Catalysed by 3-isopropylmalate/(R)-2-methylmalate dehydratase large subunit: W7Y_0238; 3-isopropylmalate/(R)-2-methylmalate dehydratase small subunit: W7Y_0239.
(4) D-erythro-3-Methylmalate => 2-Oxobutanoate. 2-Oxobutanoate + CO2 + NADH + H+ <=> D-erythro-3-Methylmalate + NAD+ (R00994, EC 1.1.1.85). Catalysed by 3-isopropylmalate dehydrogenase: W7Y_1365.

Further reactions
- L-Threonine => 2-Oxobutanoate. L-Threonine <=> 2-Oxobutanoate + Ammonia (R00996, EC 4.3.1.19). Catalysed by threonine dehydratase: W7Y_1586.
- 3-Methyl-2-oxobutanoic acid <=> L-Valine. L-Valine + Pyruvate <=> 3-Methyl-2-oxobutanoic acid + L-Alanine (R01215, EC 2.6.1.66). Catalysed by alanine-synthesizing transaminase: W7Y_0849.
- L-Leucine <=> 4-Methyl-2-oxopentanoate. L-Leucine + 2-Oxoglutarate <=> 4-Methyl-2-oxopentanoate + L-Glutamate (R01090, EC 2.6.1.42). Catalysed by branched-chain amino acid aminotransferase: W7Y_0899.

The pathway described above: Valine, leucine and isoleucine biosynthesis - Bifidobacterium animalis subsp. lactis B420
KEGG pathway blw00290
Class: Metabolism > Amino acid metabolism

Modules complete in this genome
- Valine/isoleucine biosynthesis, pyruvate => valine / 2-oxobutanoate => isoleucine (M00019)
- Isoleucine biosynthesis, threonine => 2-oxobutanoate => isoleucine (M00570)
- Leucine biosynthesis, 2-oxoisovalerate => 2-oxoisocaproate (M00432)
